Pentose phosphate pathway in an organism or community that the file does not name
Subsystem of Mergem of Mus musculus translated to metanetx (mergem v1.1.0) (natJimenez/eukaryo_methods), a genome-scale metabolic model of an organism or community that the file does not name. It holds 17 reactions and 9 genes.
The model file names no subsystems; reactions are grouped by the subsystem or pathway that their identifiers have in BiGG, VMH, KEGG or MetaCyc, so a group may be only a fragment of its pathway.

1. Glucose-6-phosphate dehydrogenase, endoplasmic reticulum (MNXR99906), EC 1.1.1.363, 1.1.1.388
   D-Glucose 6-Phosphate + NAD+ ⇌ 6-Phospho-D-Glucono-1,5-Lactone + H+ + NADH  (endoplasmic_reticulum)
   Genes: 100770090
   Rhea 38215, 38216; KEGG R10520; MetaNetX MNXR99906

2. Glucose 6 phosphate dehydrogenase  endoplasmic reticulum (MNXR99907), EC 1.1.1.363, 1.1.1.49
   D-Glucose 6-Phosphate + NADP+ ⇌ 6-Phospho-D-Glucono-1,5-Lactone + H+ + NADPH  (endoplasmic_reticulum)
   Genes: (100770090) or (100689469)
   Rhea 15841, 15842; KEGG R00835; MetaNetX MNXR99907

3. 6-phosphogluconolactonase, endoplasmic reticulum (MNXR188641), EC 3.1.1.31
   6-Phospho-D-Glucono-1,5-Lactone + H2O → 6-Phospho-D-Gluconate + H+  (endoplasmic_reticulum)
   Genes: 100770090
   Rhea 12556, 12557; KEGG R02035; MetaNetX MNXR102539

4. Phosphogluconate dehydrogenase, endoplasmic reticulum (MNXR100389), EC 1.1.1.351, 1.1.1.44
   6-Phospho-D-Gluconate + NADP+ → CO2 + NADPH + D-Ribulose 5-Phosphate  (endoplasmic_reticulum)
   Genes: 100765199
   Rhea 10116, 10117; KEGG R01528; MetaNetX MNXR100389

5. D-Ribose-5-phosphate ketol-isomerase Pentose phosphate pathway EC:5.3.1.6 (MNXR189850)
   Alpha-D-Ribose 5-Phosphate ⇌ D-Ribulose 5-Phosphate  (endoplasmic_reticulum)
   Genes: 100765051
   MetaNetX MNXR104084

6. Glucose 6-Phosphate Dehydrogenase (MNXR99907~)
   3 D-Glucose 6-Phosphate + 3 NADP+ → 3 6-Phospho-D-Glucono-1,5-Lactone + 3 H+ + 3 NADPH  (cytoplasm)
   Genes: 100689469

7. 6-Phosphogluconolactonase (MNXR188641~)
   3 6-Phospho-D-Glucono-1,5-Lactone + 3 H2O → 3 6-Phospho-D-Gluconate + 3 H+  (cytoplasm)
   Genes: 100774660

8. Phosphogluconate Dehydrogenase (MNXR100389~)
   3 6-Phospho-D-Gluconate + 3 NADP+ → 3 CO2 + 3 NADPH + 3 D-Ribulose 5-Phosphate  (cytoplasm)
   Genes: 100765199

9. Ribulose 5-Phosphate 3-Epimerase (MNXR104083)
   2 D-Ribulose 5-Phosphate ⇌ 2 D-Xylulose 5-Phosphate  (cytoplasm)
   Genes: 100756130

10. Ribulose 5-phosphate 3-epimerase (MNXR104083~), EC 5.1.3.1
   D-Ribulose 5-Phosphate ⇌ D-Xylulose 5-Phosphate  (cytoplasm)
   Genes: 100756130
   Rhea 13677, 13678; KEGG R01529; MetaNetX MNXR104083

11. Transketolase (MNXR104868), EC 2.2.1.1
   Alpha-D-Ribose 5-Phosphate + D-Xylulose 5-Phosphate ⇌ Glyceraldehyde 3-Phosphate + Sedoheptulose 7-Phosphate  (cytoplasm)
   Genes: (100774058) or (100754020)
   MetaNetX MNXR104868

12. Transaldolase (MNXR146502), EC 2.2.1.2
   Glyceraldehyde 3-Phosphate + Sedoheptulose 7-Phosphate ⇌ D-Erythrose 4-Phosphate + D-Fructose 6-Phosphate  (cytoplasm)
   Genes: 100689344
   Rhea 17053, 17054; KEGG R01827; MetaNetX MNXR104715

13. Transketolase (MNXR146556), EC 2.2.1.1
   D-Erythrose 4-Phosphate + D-Xylulose 5-Phosphate ⇌ D-Fructose 6-Phosphate + Glyceraldehyde 3-Phosphate  (cytoplasm)
   Genes: (100774058) or (100754020)
   Rhea 27626, 27627; KEGG R01830; MetaNetX MNXR104869

14. Ribose-5-phosphate isomerase (MNXR189850~), EC 5.3.1.6
   Alpha-D-Ribose 5-Phosphate ⇌ D-Ribulose 5-Phosphate  (cytoplasm)
   Genes: 100765051
   MetaNetX MNXR104084

15. Phosphogluconate dehydrogenase (MNXR100389~~), EC 1.1.1.351, 1.1.1.44
   6-Phospho-D-Gluconate + NADP+ → CO2 + NADPH + D-Ribulose 5-Phosphate  (cytoplasm)
   Genes: 100765199
   Rhea 10116, 10117; KEGG R01528; MetaNetX MNXR100389

16. Glucose 6-phosphate dehydrogenase (MNXR99907~~), EC 1.1.1.363, 1.1.1.49
   D-Glucose 6-Phosphate + NADP+ ⇌ 6-Phospho-D-Glucono-1,5-Lactone + H+ + NADPH  (cytoplasm)
   Genes: 100689469
   Rhea 15841, 15842; KEGG R00835; MetaNetX MNXR99907

17. 6-phosphogluconolactonase (MNXR188641~~), EC 3.1.1.31
   6-Phospho-D-Glucono-1,5-Lactone + H2O → 6-Phospho-D-Gluconate + H+  (cytoplasm)
   Genes: 100774660
   Rhea 12556, 12557; KEGG R02035; MetaNetX MNXR102539

Genes: 100770090, 100689469, 100765199, 100765051, 100774660, 100756130, 100689344, 100774058, 100754020